Glycosaminoglycan degradation in Streptomyces albus J1074
Subsystem of KEGG-1 (Salb-GEM), a genome-scale metabolic model of Streptomyces albus J1074. It holds 3 reactions and 2 genes.

1. R07809_c (R07809), EC 3.2.1.52
   H2O + G13074 ⇌ N-Acetyl-D-glucosamine + G01391  (system)
   Genes: WP_003948147.1 or WP_003950773.1
   Note: Included by getKEGGModelFromOrganism (using HMMs)

2. R10831, EC 3.2.1.52
   H2O + G00711 ⇌ N-Acetyl-D-glucosamine + G10008  (system)
   Genes: WP_003948147.1 or WP_003950773.1
   Note: Included by getKEGGModelFromOrganism (using HMMs)

3. R07810_c (R07810), EC 3.2.1.52
   H2O + G13073 ⇌ N-Acetyl-D-glucosamine 6-sulfate + G01391  (system)
   Genes: WP_003948147.1 or WP_003950773.1
   Note: Included by getKEGGModelFromOrganism (using HMMs)